Transport, extracellular in Enterococcus sp GMD4E
Subsystem of AGORA2 Enterococcus sp GMD4E, a genome-scale metabolic model of Enterococcus sp GMD4E, version 2.01. It holds 141 reactions and 119 genes.

- Acetaldehyde [extracellular space] <=> Acetaldehyde [cytosol]. Acetaldehyde Reversible Transport, no gene assigned.
- N-acetyl-D-glucosamine [extracellular space] + proton [extracellular space] => N-acetyl-D-glucosamine [cytosol] + proton [cytosol]. N-acetylglucosamine transport via proton symport irreversible, no gene assigned.
- N-acetyl-D-glucosamine [extracellular space] + Phosphoenolpyruvate [cytosol] => N-acetyl-D-glucosamine 6-phosphate(2-) [cytosol] + Pyruvate [cytosol]. N-Acetyl-D-glucosamine transport via PEP:Pyr PTS (EC 2.7.1.69), encoded by unknown gene and (GMD4E_RS13035 or GMD4E_RS21405 or GMD4E_RS17660) and (GMD4E_RS13035 or GMD4E_RS17660 or GMD4E_RS21405) and GMD4E_RS14835.
- Acetate [extracellular space] <=> Acetate [cytosol]. acetate transporter, no gene assigned.
- L-alanyl-L-aspartate [extracellular space] + ATP [cytosol] + Water [cytosol] => ADP [cytosol] + L-alanyl-L-aspartate [cytosol] + proton [cytosol] + hydrogenphosphate [cytosol]. L-alanyl-L-aspartate transport via ABC system, encoded by (GMD4E_RS14620 or GMD4E_RS16355) or (GMD4E_RS14610 or GMD4E_RS16365) or (GMD4E_RS16350 or GMD4E_RS14615) or (GMD4E_RS16370 or GMD4E_RS14595).
- L-alanyl-L-glutamine [extracellular space] + ATP [cytosol] + Water [cytosol] => ADP [cytosol] + L-alanyl-L-glutamine [cytosol] + proton [cytosol] + hydrogenphosphate [cytosol]. L-alanyl-L-glutamine transport via ABC system, encoded by (GMD4E_RS16355 or GMD4E_RS14620) or (GMD4E_RS16365 or GMD4E_RS14610) or (GMD4E_RS14615 or GMD4E_RS16350) or (GMD4E_RS14595 or GMD4E_RS16370).
- L-alanyl-L-glutamate [extracellular space] + ATP [cytosol] + Water [cytosol] => ADP [cytosol] + L-alanyl-L-glutamate [cytosol] + proton [cytosol] + hydrogenphosphate [cytosol]. L-alanyl-L-glutamate transport via ABC system, encoded by (GMD4E_RS14620 or GMD4E_RS16355) or (GMD4E_RS16365 or GMD4E_RS14610) or (GMD4E_RS16350 or GMD4E_RS14615) or (GMD4E_RS14595 or GMD4E_RS16370).
- L-alanylglycine [extracellular space] + ATP [cytosol] + Water [cytosol] => ADP [cytosol] + L-alanylglycine [cytosol] + proton [cytosol] + hydrogenphosphate [cytosol]. L-alanylglycine transport via ABC system, encoded by (GMD4E_RS14620 or GMD4E_RS16355) or (GMD4E_RS16365 or GMD4E_RS14610) or (GMD4E_RS16350 or GMD4E_RS14615) or (GMD4E_RS16370 or GMD4E_RS14595).
- L-alanyl-L-histidine [extracellular space] + ATP [cytosol] + Water [cytosol] => ADP [cytosol] + L-alanyl-L-histidine [cytosol] + proton [cytosol] + hydrogenphosphate [cytosol]. L-alanyl-L-histidine transport via ABC system, encoded by (GMD4E_RS16355 or GMD4E_RS14620) or (GMD4E_RS16365 or GMD4E_RS14610) or (GMD4E_RS14615 or GMD4E_RS16350) or (GMD4E_RS14595 or GMD4E_RS16370).
- L-alanyl-L-leucine [extracellular space] + ATP [cytosol] + Water [cytosol] => ADP [cytosol] + L-alanyl-L-leucine [cytosol] + proton [cytosol] + hydrogenphosphate [cytosol]. L-alanyl-L-leucine transport via ABC system, encoded by (GMD4E_RS16355 or GMD4E_RS14620) or (GMD4E_RS16365 or GMD4E_RS14610) or (GMD4E_RS16350 or GMD4E_RS14615) or (GMD4E_RS16370 or GMD4E_RS14595).
- L-alanyl-L-threonine [extracellular space] + ATP [cytosol] + Water [cytosol] => ADP [cytosol] + L-alanyl-L-threonine [cytosol] + proton [cytosol] + hydrogenphosphate [cytosol]. L-alanyl-L-threonine transport via ABC system, encoded by (GMD4E_RS14620 or GMD4E_RS16355) or (GMD4E_RS16365 or GMD4E_RS14610) or (GMD4E_RS16350 or GMD4E_RS14615) or (GMD4E_RS16370 or GMD4E_RS14595).
- S-Adenosyl-L-methionine [extracellular space] + proton [extracellular space] => S-Adenosyl-L-methionine [cytosol] + proton [cytosol]. S-adenosyl-L-methionine transport in via proton symport, no gene assigned.
- Arbutin [extracellular space] + Phosphoenolpyruvate [cytosol] => Arbutin 6-phosphate [cytosol] + Pyruvate [cytosol]. arbutin transport via PEP:Pyr PTS, encoded by (GMD4E_RS14280 or GMD4E_RS16505 or GMD4E_RS21740) and (GMD4E_RS14280 or GMD4E_RS21740 or GMD4E_RS16505) and unknown gene and (GMD4E_RS21740 or GMD4E_RS16505 or GMD4E_RS14280) and GMD4E_RS14835.
- D-Arabinose [extracellular space] + ATP [cytosol] + Water [cytosol] => ADP [cytosol] + D-Arabinose [cytosol] + proton [cytosol] + hydrogenphosphate [cytosol]. L-arabinose transport via ABC system, no gene assigned.
- L-arabinose [extracellular space] + ATP [cytosol] + Water [cytosol] => ADP [cytosol] + L-arabinose [cytosol] + proton [cytosol] + hydrogenphosphate [cytosol]. L-arabinose transport via ABC system (EC 3.6.3.17), encoded by GMD4E_RS14670 or GMD4E_RS19160 or GMD4E_RS19155 or GMD4E_RS19150.
- L-arginine [extracellular space] + proton [extracellular space] => L-arginine [cytosol] + proton [cytosol]. L arginine transport in via proton symport, no gene assigned.
- L-arginine [extracellular space] + Ornithine [cytosol] <=> L-arginine [cytosol] + Ornithine [extracellular space]. Y+Lat2 Utilized Transport, encoded by GMD4E_RS16610 or GMD4E_RS15710 or GMD4E_RS20445 or GMD4E_RS21905.
- Arsenobetaine [extracellular space] + ATP [cytosol] + Water [cytosol] => ADP [cytosol] + Arsenobetaine [cytosol] + proton [cytosol] + hydrogenphosphate [cytosol]. arsenobetaine transport in via ABC system, encoded by GMD4E_RS13890 and GMD4E_RS13890 and GMD4E_RS13885.
- L-asparagine [extracellular space] + proton [extracellular space] <=> L-asparagine [cytosol] + proton [cytosol]. L-asparagine reversible transport via proton symport, no gene assigned.
- ATP [cytosol] + Biotin [extracellular space] + Water [cytosol] => ADP [cytosol] + Biotin [cytosol] + proton [cytosol] + hydrogenphosphate [cytosol]. Biotin transport via ABC system, encoded by GMD4E_RS12205.
- calcium(2+) [extracellular space] + proton [cytosol] => calcium(2+) [cytosol] + proton [extracellular space]. Calcium transport via proton antiport, irreversible, no gene assigned.
- ATP [cytosol] + Cadmium [cytosol] + Water [cytosol] => ADP [cytosol] + Cadmium [extracellular space] + proton [cytosol] + hydrogenphosphate [cytosol]. cadmium transport out via ABC system (EC 3.6.3.3, 3.6.3.46), encoded by GMD4E_RS14975 or GMD4E_RS19985.
- Cadmium [cytosol] + proton [extracellular space] + potassium [extracellular space] <=> Cadmium [extracellular space] + proton [cytosol] + potassium [cytosol]. cadmium transport out via antiport, reversible, encoded by GMD4E_RS18365.
- potassium [extracellular space] <=> potassium [cytosol]. potassium transport via uniport reversible (facilitated diffusion), no gene assigned.
- proton [extracellular space] + potassium [cytosol] => proton [cytosol] + potassium [extracellular space]. potassium proton antiporter irreversible, encoded by GMD4E_RS20520 or GMD4E_RS18345.
- proton [extracellular space] + potassium [extracellular space] + Zinc [cytosol] <=> proton [cytosol] + potassium [cytosol] + Zinc [extracellular space]. Zinc transport out via antiport, encoded by GMD4E_RS18365.
- ATP [cytosol] + Water [cytosol] + Zinc [extracellular space] => ADP [cytosol] + proton [cytosol] + hydrogenphosphate [cytosol] + Zinc [cytosol]. zinc transport via ABC system (EC 3.6.3.5), encoded by GMD4E_RS13230 and GMD4E_RS13235 and GMD4E_RS13240.
- cellobiose [extracellular space] + Phosphoenolpyruvate [cytosol] => 6-Phospho-beta-D-glucosyl-(1,4)-D-glucose [cytosol] + Pyruvate [cytosol]. cellobiose transport via PEPPyr PTS, encoded by ((GMD4E_RS18125 or GMD4E_RS14490) and (GMD4E_RS14000 or GMD4E_RS23830 or GMD4E_RS14505 or GMD4E_RS21390 or GMD4E_RS18130 or GMD4E_RS16765 or GMD4E_RS14485)) or (GMD4E_RS18120 or GMD4E_RS14495).
- ATP [cytosol] + L-cysteinylglycine [extracellular space] + Water [cytosol] => ADP [cytosol] + L-cysteinylglycine [cytosol] + proton [cytosol] + hydrogenphosphate [cytosol]. L-cysteinylglycine transport via ABC system, encoded by (GMD4E_RS16355 or GMD4E_RS14620) or (GMD4E_RS14610 or GMD4E_RS16365) or (GMD4E_RS16350 or GMD4E_RS14615) or (GMD4E_RS14595 or GMD4E_RS16370).
- ATP [cytosol] + Choline [extracellular space] + Water [cytosol] => ADP [cytosol] + Choline [cytosol] + proton [cytosol] + hydrogenphosphate [cytosol]. choline transport via ABC system, encoded by GMD4E_RS12505 and GMD4E_RS12500 and GMD4E_RS12515 and GMD4E_RS12510.
- Choline [extracellular space] + proton [extracellular space] <=> Choline [cytosol] + proton [cytosol]. choline transport via proton symport, reversible, encoded by GMD4E_RS12825 or GMD4E_RS20530.
- ATP [cytosol] + Choline sulfate [extracellular space] + Water [cytosol] => ADP [cytosol] + Choline sulfate [cytosol] + proton [cytosol] + hydrogenphosphate [cytosol]. Choline ABC transport, encoded by GMD4E_RS12510 and GMD4E_RS12500 and GMD4E_RS12505 and GMD4E_RS12515.
- Carbon dioxide [extracellular space] <=> Carbon dioxide [cytosol]. CO2 Transporter via Diffusion, no gene assigned.
- Co2+ [cytosol] <=> Co2+ [extracellular space]. cobalt transport in/out via permease (no H+), encoded by GMD4E_RS20955 or GMD4E_RS17995.
- ATP [cytosol] + L-Carnitine [extracellular space] + Water [cytosol] => ADP [cytosol] + L-Carnitine [cytosol] + proton [cytosol] + hydrogenphosphate [cytosol]. L-carnitine transport via ABC system, encoded by GMD4E_RS12510 and GMD4E_RS12515 and GMD4E_RS12500 and GMD4E_RS12505.
- ATP [cytosol] + crotonobetaine [extracellular space] + Water [cytosol] => ADP [cytosol] + crotonobetaine [cytosol] + proton [cytosol] + hydrogenphosphate [cytosol]. Crotono-betaine ABC transport, encoded by GMD4E_RS13885 and GMD4E_RS13890 and GMD4E_RS13890.
- D-alanine [extracellular space] + proton [extracellular space] <=> D-alanine [cytosol] + proton [cytosol]. D-Alanine Transport via Proton Symport, encoded by (GMD4E_RS14425 or GMD4E_RS12305) or (unknown gene and (GMD4E_RS12305 or GMD4E_RS14425)).
- meso-2,6-Diaminoheptanedioate [extracellular space] + ATP [cytosol] + Water [cytosol] => meso-2,6-Diaminoheptanedioate [cytosol] + ADP [cytosol] + proton [cytosol] + hydrogenphosphate [cytosol]. M-diaminopimelic acid ABC transport, no gene assigned.
- ATP [cytosol] + Gemcitabine [extracellular space] + Water [cytosol] => ADP [cytosol] + Gemcitabine [cytosol] + proton [cytosol] + hydrogenphosphate [cytosol]. Gemcitabine (2,2-difluorodeoxycytidine) Purine nucleoside ABC transporter, no gene assigned.
- 2,2-Difluorodeoxyuridine [cytosol] => 2,2-Difluorodeoxyuridine [extracellular space]. 2,2-Difluorodeoxyuridine export, no gene assigned.
- L-dopa [extracellular space] + Dopamine [cytosol] <=> L-dopa [cytosol] + Dopamine [extracellular space]. L-Dopa/Dopamine antiport, encoded by 1169668.3.449.peg or 1169668.3.514.peg.
- ATP [cytosol] + 2-deoxy-D-ribose [extracellular space] + Water [cytosol] => ADP [cytosol] + 2-deoxy-D-ribose [cytosol] + proton [cytosol] + hydrogenphosphate [cytosol]. Deoxyribose transport via ABC system, encoded by unknown gene and GMD4E_RS16045 and unknown genes.
- proton [extracellular space] + D-serine [extracellular space] <=> proton [cytosol] + D-serine [cytosol]. d_Serine transport via proton symport, encoded by GMD4E_RS12305 or GMD4E_RS14425.
- proton [extracellular space] + D-lactate [extracellular space] <=> proton [cytosol] + D-lactate [cytosol]. D-Lactate Transport via Proton Symport, no gene assigned.
- Ethanol [extracellular space] + proton [extracellular space] <=> Ethanol [cytosol] + proton [cytosol]. ethanol reversible transport via proton symport, no gene assigned.
- ATP [cytosol] + Fe2+ [extracellular space] + Water [cytosol] => ADP [cytosol] + Fe2+ [cytosol] + proton [cytosol] + hydrogenphosphate [cytosol]. iron (II) transport via ABC system, encoded by GMD4E_RS13870.
- ATP [cytosol] + Fe3+ [extracellular space] + Water [cytosol] => ADP [cytosol] + Fe3+ [cytosol] + proton [cytosol] + hydrogenphosphate [cytosol]. iron (III) transport via ABC system (EC 3.6.3.30), no gene assigned.
- ATP [cytosol] + Ferrichrome [extracellular space] + Water [cytosol] => ADP [cytosol] + Ferrichrome [cytosol] + proton [cytosol] + hydrogenphosphate [cytosol]. Ferrichrome transport via ABC module, encoded by GMD4E_RS16420 and GMD4E_RS16405 and GMD4E_RS16415.
- Folate [extracellular space] + proton [extracellular space] <=> Folate [cytosol] + proton [cytosol]. Folate Transport via Proton Symport, no gene assigned.
- Formate [extracellular space] + proton [extracellular space] <=> Formate [cytosol] + proton [cytosol]. formate transport in via proton symport, encoded by GMD4E_RS12215.
- D-Fructose [extracellular space] + Phosphoenolpyruvate [cytosol] => D-Fructose 1-phosphate [cytosol] + Pyruvate [cytosol]. D-fructose transport via PEP:Pyr PTS, encoded by GMD4E_RS14835 and (GMD4E_RS18940 or GMD4E_RS20240) and (GMD4E_RS20240 or GMD4E_RS18940) and unknown gene and (GMD4E_RS18940 or GMD4E_RS20240 or GMD4E_RS20235).
- galactitol [extracellular space] + Phosphoenolpyruvate [cytosol] => Galactitol 1-phosphate [cytosol] + Pyruvate [cytosol]. Galactitol transport via PEP:Pyr PTS, encoded by GMD4E_RS14835 and GMD4E_RS16730 and GMD4E_RS16720 and unknown gene and GMD4E_RS16725.
- ATP [cytosol] + D-Galactose [extracellular space] + Water [cytosol] => ADP [cytosol] + D-Galactose [cytosol] + proton [cytosol] + hydrogenphosphate [cytosol]. D-galactose transport via ABC system (EC 3.6.3.17), no gene assigned.
- D-Galactose [extracellular space] <=> D-Galactose [cytosol]. Galactose Transport (Uniport), no gene assigned.
- D-Glucosamine [extracellular space] + Phosphoenolpyruvate [cytosol] => D-Glucosamine 6-phosphate [cytosol] + Pyruvate [cytosol]. D-glucosamine transport via PEP:Pyr PTS, encoded by GMD4E_RS14835 and unknown gene.
- ATP [cytosol] + gamma-butyrobetaine [extracellular space] + Water [cytosol] => ADP [cytosol] + gamma-butyrobetaine [cytosol] + proton [cytosol] + hydrogenphosphate [cytosol]. gbbtn[c] ABC transport, encoded by GMD4E_RS13890 and GMD4E_RS13885 and GMD4E_RS13890.
- ATP [cytosol] + D-glucose [extracellular space] + Water [cytosol] => ADP [cytosol] + D-glucose [cytosol] + proton [cytosol] + hydrogenphosphate [cytosol]. D-glucose transport via ABC system (EC 3.6.3.17), encoded by GMD4E_RS14670.
- D-glucose [extracellular space] + Phosphoenolpyruvate [cytosol] => D-Glucose 6-phosphate [cytosol] + Pyruvate [cytosol]. D-glucose transport via PEP:Pyr PTS, encoded by unknown genes and GMD4E_RS14835.
- ATP [cytosol] + L-glutamine [extracellular space] + Water [cytosol] => ADP [cytosol] + L-glutamine [cytosol] + proton [cytosol] + hydrogenphosphate [cytosol]. L-glutamine transport via ABC system (EC 3.6.3.21), encoded by unknown gene and GMD4E_RS16880 and GMD4E_RS19445.
- 4-Aminobutanoate [cytosol] + L-glutamate [extracellular space] <=> 4-Aminobutanoate [extracellular space] + L-glutamate [cytosol]. 4-aminobutyrate/glutamate antiport, encoded by GMD4E_RS18535.
- ATP [cytosol] + Glycyl-L-asparagine [extracellular space] + Water [cytosol] => ADP [cytosol] + Glycyl-L-asparagine [cytosol] + proton [cytosol] + hydrogenphosphate [cytosol]. Glycyl-L-asparagine transport via ABC system, encoded by (GMD4E_RS16355 or GMD4E_RS14620) or (GMD4E_RS16365 or GMD4E_RS14610) or (GMD4E_RS14615 or GMD4E_RS16350) or (GMD4E_RS14595 or GMD4E_RS16370).
- ATP [cytosol] + Glycyl-L-aspartate [extracellular space] + Water [cytosol] => ADP [cytosol] + Glycyl-L-aspartate [cytosol] + proton [cytosol] + hydrogenphosphate [cytosol]. Glycyl-L-aspartate transport via ABC system, encoded by (GMD4E_RS16355 or GMD4E_RS14620) or (GMD4E_RS16365 or GMD4E_RS14610) or (GMD4E_RS16350 or GMD4E_RS14615) or (GMD4E_RS14595 or GMD4E_RS16370).
- ATP [cytosol] + glycine betaine [extracellular space] + Water [cytosol] => ADP [cytosol] + glycine betaine [cytosol] + proton [cytosol] + hydrogenphosphate [cytosol]. Glycine betaine transport via ABC system, encoded by (GMD4E_RS13890 and GMD4E_RS13890 and GMD4E_RS13885) or GMD4E_RS13885.
- ATP [cytosol] + Gly-Cys [extracellular space] + Water [cytosol] => ADP [cytosol] + Gly-Cys [cytosol] + proton [cytosol] + hydrogenphosphate [cytosol]. Gly-Cys ABC transporter, encoded by (GMD4E_RS16355 or GMD4E_RS14620) or (GMD4E_RS14610 or GMD4E_RS16365) or (GMD4E_RS16350 or GMD4E_RS14615) or (GMD4E_RS16370 or GMD4E_RS14595).
- Glycerol [cytosol] <=> Glycerol [extracellular space]. Glycerol Transport via Channel, encoded by GMD4E_RS12170 or GMD4E_RS14235.
- ATP [cytosol] + Glycyl-L-glutamine [extracellular space] + Water [cytosol] => ADP [cytosol] + Glycyl-L-glutamine [cytosol] + proton [cytosol] + hydrogenphosphate [cytosol]. Glycyl-L-glutamine transport via ABC system, encoded by (GMD4E_RS14620 or GMD4E_RS16355) or (GMD4E_RS14610 or GMD4E_RS16365) or (GMD4E_RS14615 or GMD4E_RS16350) or (GMD4E_RS16370 or GMD4E_RS14595).
- ATP [cytosol] + Glycyl-L-glutamate [extracellular space] + Water [cytosol] => ADP [cytosol] + Glycyl-L-glutamate [cytosol] + proton [cytosol] + hydrogenphosphate [cytosol]. Glycyl-L-glutamate transport via ABC system, encoded by (GMD4E_RS16355 or GMD4E_RS14620) or (GMD4E_RS16365 or GMD4E_RS14610) or (GMD4E_RS14615 or GMD4E_RS16350) or (GMD4E_RS16370 or GMD4E_RS14595).
- Glycylleucine [extracellular space] + proton [extracellular space] => Glycylleucine [cytosol] + proton [cytosol]. Transport of Glycylleucine by the Apical Pept1 Amino Acid Transporters, encoded by (GMD4E_RS14620 or GMD4E_RS16355) or (GMD4E_RS14610 or GMD4E_RS16365) or (GMD4E_RS14615 or GMD4E_RS16350) or (GMD4E_RS14595 or GMD4E_RS16370).
- ATP [cytosol] + Glycyl-L-methionine [extracellular space] + Water [cytosol] => ADP [cytosol] + Glycyl-L-methionine [cytosol] + proton [cytosol] + hydrogenphosphate [cytosol]. Glycyl-L-methionine transport via ABC system, encoded by (GMD4E_RS16355 or GMD4E_RS14620) or (GMD4E_RS16365 or GMD4E_RS14610) or (GMD4E_RS14615 or GMD4E_RS16350) or (GMD4E_RS14595 or GMD4E_RS16370).
- ATP [cytosol] + Glycylphenylalanine [extracellular space] + Water [cytosol] => ADP [cytosol] + Glycylphenylalanine [cytosol] + proton [cytosol] + hydrogenphosphate [cytosol]. Glycyl-L-phenylalanine transport via ABC system, encoded by (GMD4E_RS14620 or GMD4E_RS16355) or (GMD4E_RS16365 or GMD4E_RS14610) or (GMD4E_RS14615 or GMD4E_RS16350) or (GMD4E_RS14595 or GMD4E_RS16370).
- ATP [cytosol] + Glycylproline [extracellular space] + Water [cytosol] => ADP [cytosol] + Glycylproline [cytosol] + proton [cytosol] + hydrogenphosphate [cytosol]. Glycyl-L-proline transport via ABC system, encoded by (GMD4E_RS14620 or GMD4E_RS16355) or (GMD4E_RS16365 or GMD4E_RS14610) or (GMD4E_RS14615 or GMD4E_RS16350) or (GMD4E_RS14595 or GMD4E_RS16370).
- ATP [cytosol] + Glycyl-L-tyrosine [extracellular space] + Water [cytosol] => ADP [cytosol] + Glycyl-L-tyrosine [cytosol] + proton [cytosol] + hydrogenphosphate [cytosol]. Glycyl-L-tyrosine transport via ABC system, encoded by (GMD4E_RS16355 or GMD4E_RS14620) or (GMD4E_RS16365 or GMD4E_RS14610) or (GMD4E_RS16350 or GMD4E_RS14615) or (GMD4E_RS16370 or GMD4E_RS14595).
- Glycine [extracellular space] + proton [extracellular space] <=> Glycine [cytosol] + proton [cytosol]. Glycine Reversible Transport via Proton Symport, encoded by GMD4E_RS12305 or GMD4E_RS14425.
- Water [extracellular space] <=> Water [cytosol]. H2O Transport via Diffusion, no gene assigned.
- ATP [cytosol] + Water [cytosol] + Protoheme [extracellular space] => ADP [cytosol] + proton [cytosol] + Protoheme [cytosol] + hydrogenphosphate [cytosol]. Heme transport via ABC system (EC 3.6.3.41), no gene assigned.
- ATP [cytosol] + Water [cytosol] + Hg2+ [cytosol] => ADP [cytosol] + proton [cytosol] + Hg2+ [extracellular space] + hydrogenphosphate [cytosol]. Mercury (Hg+2) ABC transporter, encoded by GMD4E_RS14975 or GMD4E_RS19985.
- proton [extracellular space] + L-histidine [extracellular space] <=> proton [cytosol] + L-histidine [cytosol]. L-histidine reversible transport via proton symport, no gene assigned.
- Hypoxanthine [extracellular space] <=> Hypoxanthine [cytosol]. Hypoxanthine Transport, encoded by GMD4E_RS14300 or GMD4E_RS15005.
- proton [extracellular space] + L-isoleucine [extracellular space] <=> proton [cytosol] + L-isoleucine [cytosol]. L-isoleucine reversible transport via proton symport, encoded by GMD4E_RS12295.
- proton [extracellular space] + Lactulose [extracellular space] <=> proton [cytosol] + Lactulose [cytosol]. Lactulose transport via proton symport, no gene assigned.
- Lactose [extracellular space] + Phosphoenolpyruvate [cytosol] => Lactose 6-phosphate [cytosol] + Pyruvate [cytosol]. Lactose transport via PEP:Pyr PTS (EC 2.8.3.1), encoded by (GMD4E_RS19665 or GMD4E_RS20905) or (GMD4E_RS20910 or GMD4E_RS19660) or (GMD4E_RS20905 or GMD4E_RS19665).
- ATP [cytosol] + Water [cytosol] + Lactose [extracellular space] => ADP [cytosol] + proton [cytosol] + Lactose [cytosol] + hydrogenphosphate [cytosol]. lactose transport via ABC system (import), encoded by unknown gene and GMD4E_RS15590 and unknown gene.
- proton [extracellular space] + L-leucine [extracellular space] <=> proton [cytosol] + L-leucine [cytosol]. L-leucine reversible transport via proton symport, encoded by GMD4E_RS12295.
- proton [extracellular space] + L-lactate [extracellular space] <=> proton [cytosol] + L-lactate [cytosol]. L-Lactate Reversible Transport via Proton Symport, no gene assigned.
- ATP [cytosol] + Water [cytosol] + Maltohexaose [extracellular space] => ADP [cytosol] + proton [cytosol] + Maltohexaose [cytosol] + hydrogenphosphate [cytosol]. maltohexaose transport via ABC system, encoded by (GMD4E_RS15260 or GMD4E_RS23695 or GMD4E_RS23700) or GMD4E_RS15255 or GMD4E_RS15265.
- ATP [cytosol] + Water [cytosol] + maltotriose [extracellular space] => ADP [cytosol] + proton [cytosol] + maltotriose [cytosol] + hydrogenphosphate [cytosol]. Maltotriose transport via ABC system (EC 3.6.3), encoded by unknown gene and (GMD4E_RS23700 or GMD4E_RS15260 or GMD4E_RS23695) and GMD4E_RS15255 and GMD4E_RS15265.
- ATP [cytosol] + Water [cytosol] + Maltose [extracellular space] => ADP [cytosol] + proton [cytosol] + Maltose [cytosol] + hydrogenphosphate [cytosol]. maltose transport via ABC system (EC 3.6.3.19), encoded by GMD4E_RS14670 or (GMD4E_RS15590 and unknown genes or (GMD4E_RS15265 and GMD4E_RS15255 and (GMD4E_RS23695 or GMD4E_RS15260 or GMD4E_RS23700)).
- Maltose [extracellular space] + Phosphoenolpyruvate [cytosol] => Maltose 6-phosphate [cytosol] + Pyruvate [cytosol]. maltose transport via PEP:Pyr PTS, encoded by unknown gene and GMD4E_RS14835 and unknown genes.
- ATP [cytosol] + Water [cytosol] + mannotriose (beta-1,4) [extracellular space] => ADP [cytosol] + proton [cytosol] + mannotriose (beta-1,4) [cytosol] + hydrogenphosphate [cytosol]. mannotriose transport via ABC transporter, no gene assigned.
- ATP [cytosol] + Water [cytosol] + D-Mannose [extracellular space] => ADP [cytosol] + proton [cytosol] + D-Mannose [cytosol] + hydrogenphosphate [cytosol]. mannose transport via ABC transporter, no gene assigned.
- D-Mannose [extracellular space] + Phosphoenolpyruvate [cytosol] => D-Mannose 6-phosphate [cytosol] + Pyruvate [cytosol]. D-mannose transport via PEP:Pyr PTS, encoded by (GMD4E_RS17925 or GMD4E_RS14720) or ((GMD4E_RS17920 or GMD4E_RS14715) and unknown gene and (GMD4E_RS17915 or GMD4E_RS14705) and GMD4E_RS14835 and (GMD4E_RS14710 or GMD4E_RS17915 or GMD4E_RS17910)).
- ATP [cytosol] + Water [cytosol] + L-methionyl-L-alanine [extracellular space] => ADP [cytosol] + proton [cytosol] + L-methionyl-L-alanine [cytosol] + hydrogenphosphate [cytosol]. L-methionyl-L-alanine transport via ABC system, encoded by (GMD4E_RS14620 or GMD4E_RS16355) or (GMD4E_RS14610 or GMD4E_RS16365) or (GMD4E_RS16350 or GMD4E_RS14615) or (GMD4E_RS14595 or GMD4E_RS16370).
- ATP [cytosol] + Water [cytosol] + D-Methionine [extracellular space] => ADP [cytosol] + proton [cytosol] + D-Methionine [cytosol] + hydrogenphosphate [cytosol]. D-methionine transport via ABC system, encoded by (GMD4E_RS20775 or GMD4E_RS21830) and (GMD4E_RS21835 or GMD4E_RS20780) and unknown gene.
- ATP [cytosol] + Water [cytosol] + L-Methionine Sulfoxide [extracellular space] => ADP [cytosol] + proton [cytosol] + L-Methionine Sulfoxide [cytosol] + hydrogenphosphate [cytosol]. L-methionine S-oxide transport via ABC system, encoded by (GMD4E_RS21835 or GMD4E_RS20780) and (GMD4E_RS21830 or GMD4E_RS20775) and unknown gene.
- ATP [cytosol] + Water [cytosol] + L-methionine-R-sulfoxide [extracellular space] => ADP [cytosol] + proton [cytosol] + L-methionine-R-sulfoxide [cytosol] + hydrogenphosphate [cytosol]. L-methionine R-oxide transport via ABC system, encoded by unknown gene and (GMD4E_RS21830 or GMD4E_RS20775) and (GMD4E_RS21835 or GMD4E_RS20780).
- ATP [cytosol] + Water [cytosol] + L-methionine [extracellular space] => ADP [cytosol] + proton [cytosol] + L-methionine [cytosol] + hydrogenphosphate [cytosol]. L-methionine transport via ABC system, encoded by (GMD4E_RS21835 or GMD4E_RS20780) and (GMD4E_RS20775 or GMD4E_RS21830) and unknown gene.
- Menaquinone 7 [extracellular space] => Menaquinone 7 [cytosol]. Menaquinone secretion (menaquinone 7), no gene assigned.
- D-Mannitol [extracellular space] + Phosphoenolpyruvate [cytosol] => D-Mannitol 1-phosphate [cytosol] + Pyruvate [cytosol]. mannitol transport via PEP:Pyr PTS, encoded by (GMD4E_RS20495 or GMD4E_RS20470) and unknown gene and (GMD4E_RS20480 or GMD4E_RS20665 or GMD4E_RS14360 or GMD4E_RS20500) and (GMD4E_RS20470 or GMD4E_RS20495) and GMD4E_RS14835.
- proton [extracellular space] + Mn2+ [extracellular space] => proton [cytosol] + Mn2+ [cytosol]. manganese transport in via proton symport, encoded by GMD4E_RS12075.
- proton [cytosol] + Nicotinate [cytosol] <=> proton [extracellular space] + Nicotinate [extracellular space]. Nicotinic acid transport by proton symport reversible, no gene assigned.
- proton [extracellular space] + Sodium [cytosol] <=> proton [cytosol] + Sodium [extracellular space]. Sodium Proton Antiporter (H:Na Is 1:1), encoded by (GMD4E_RS15355 or GMD4E_RS18480) or ((GMD4E_RS15355 or GMD4E_RS18480) and unknown gene).
- Ammonium [extracellular space] <=> Ammonium [cytosol]. Transport of Ammonium ion (EC 3.2.1.18), no gene assigned.
- proton [extracellular space] + Nitrite [extracellular space] <=> proton [cytosol] + Nitrite [cytosol]. nitrite transport in via proton symport, reversible, encoded by GMD4E_RS12215 or GMD4E_RS21075.
- O2 [extracellular space] => O2 [cytosol]. O2 transport in via diffusion, no gene assigned.
- proton [extracellular space] + octadecanoate (n-C18:0) [extracellular space] => proton [cytosol] + octadecanoate (n-C18:0) [cytosol]. Octadecanoate transport via proton symport, no gene assigned.
- ATP [cytosol] + Water [cytosol] + Lead [cytosol] => ADP [cytosol] + proton [cytosol] + Lead [extracellular space] + hydrogenphosphate [cytosol]. Lead (Pb+2) ABC transporter, encoded by GMD4E_RS19985 or GMD4E_RS14975.
- proton [extracellular space] + L-phenylalanine [extracellular space] <=> proton [cytosol] + L-phenylalanine [cytosol]. L-phenylalanine reversible transport via proton symport, no gene assigned.
- ATP [cytosol] + Water [cytosol] + hydrogenphosphate [extracellular space] => ADP [cytosol] + proton [cytosol] + 2 hydrogenphosphate [cytosol]. phosphate transport via ABC system (EC 3.6.3.27), encoded by unknown genes and GMD4E_RS21010.
- ATP [cytosol] + Water [cytosol] + (R)-Pantothenate [extracellular space] => ADP [cytosol] + proton [cytosol] + hydrogenphosphate [cytosol] + (R)-Pantothenate [cytosol]. Pantothenate transport via ECF transporter, no gene assigned.
- ATP [cytosol] + Water [cytosol] + Putrescine [extracellular space] => ADP [cytosol] + proton [cytosol] + hydrogenphosphate [cytosol] + Putrescine [cytosol]. Putrescine-ABC transport (EC 3.6.3.31), no gene assigned.
- proton [extracellular space] + Riboflavin [extracellular space] <=> proton [cytosol] + Riboflavin [cytosol]. riboflavin transport in via proton symport reversible, encoded by GMD4E_RS16615.
- Phosphoenolpyruvate [cytosol] + Salicin [extracellular space] => Pyruvate [cytosol] + Salicin 6-phosphate [cytosol]. salicin transport via PEP:Pyr PTS, encoded by GMD4E_RS14835 and (GMD4E_RS14280 or GMD4E_RS21740 or GMD4E_RS16505) and unknown gene and (GMD4E_RS21740 or GMD4E_RS16505 or GMD4E_RS14280) and (GMD4E_RS21740 or GMD4E_RS16505 or GMD4E_RS14280).
- Phosphoenolpyruvate [cytosol] + D-glucitol [extracellular space] => Pyruvate [cytosol] + D-Sorbitol 6-phosphate [cytosol]. D sorbitol transport via PEPPyr PTS, encoded by unknown genes and GMD4E_RS18770 and GMD4E_RS18780 and GMD4E_RS14835.
- proton [extracellular space] + L-serine [extracellular space] <=> proton [cytosol] + L-serine [cytosol]. L-serine reversible transport via proton symport, encoded by GMD4E_RS14425 or GMD4E_RS12305.
- ATP [cytosol] + Water [cytosol] + Siroheme [extracellular space] => ADP [cytosol] + proton [cytosol] + hydrogenphosphate [cytosol] + Siroheme [cytosol]. Siroheme transport via ABC system, no gene assigned.
- proton [extracellular space] + sulfate [extracellular space] <=> proton [cytosol] + sulfate [cytosol]. sulfate transport in via proton symport, encoded by GMD4E_RS17880.
- ATP [cytosol] + Water [cytosol] + Spermidine [extracellular space] => ADP [cytosol] + proton [cytosol] + hydrogenphosphate [cytosol] + Spermidine [cytosol]. spermidine transport via ABC system (EC 3.6.3.31), no gene assigned.
- proton [extracellular space] + Succinate [extracellular space] <=> proton [cytosol] + Succinate [cytosol]. succinate transport via proton symport, no gene assigned.
- Phosphoenolpyruvate [cytosol] + Sucrose [extracellular space] => Pyruvate [cytosol] + Sucrose 6-phosphate [cytosol]. sucrose transport via PEP:Pyr PTS (EC 2.7.1.69), encoded by (GMD4E_RS21895 or GMD4E_RS17540) and (GMD4E_RS17540 or GMD4E_RS21895) and unknown gene and GMD4E_RS14835.
- ATP [cytosol] + Water [cytosol] + Thiamin [extracellular space] => ADP [cytosol] + proton [cytosol] + hydrogenphosphate [cytosol] + Thiamin [cytosol]. thiamine transport via ABC system, no gene assigned.
- proton [extracellular space] + L-threonine [extracellular space] <=> proton [cytosol] + L-threonine [cytosol]. L-threonine reversible transport via proton symport, no gene assigned.
- Phosphoenolpyruvate [cytosol] + Trehalose [extracellular space] => Pyruvate [cytosol] + alpha,alpha-Trehalose 6-phosphate [cytosol]. trehalose transport via PEP:Pyr PTS (EC 2.7.1.69), encoded by GMD4E_RS12255 and unknown gene and GMD4E_RS12255 and GMD4E_RS14835.
- proton [extracellular space] + L-tryptophan [extracellular space] <=> proton [cytosol] + L-tryptophan [cytosol]. L-tryptophan reversible transport via proton symport, no gene assigned.
- proton [extracellular space] + tetradecanoate (n-C14:0) [extracellular space] => proton [cytosol] + tetradecanoate (n-C14:0) [cytosol]. Tetradecanoate transport via proton symport, no gene assigned.
- proton [extracellular space] + L-tyrosine [extracellular space] <=> proton [cytosol] + L-tyrosine [cytosol]. L-tyrosine reversible transport via proton symport, encoded by 1169668.3.449.peg or 1169668.3.514.peg.
- proton [extracellular space] + uracil [extracellular space] => proton [cytosol] + uracil [cytosol]. uracil transport in via proton symport, encoded by GMD4E_RS22115.
- proton [extracellular space] + L-valine [extracellular space] <=> proton [cytosol] + L-valine [cytosol]. L-valine reversible transport via proton symport, encoded by GMD4E_RS12295.
- proton [extracellular space] + Xanthine [extracellular space] => proton [cytosol] + Xanthine [cytosol]. xanthine transport in via proton symport, encoded by GMD4E_RS19250.
- Chloride [extracellular space] <=> Chloride [cytosol]. Major Facilitator(MFS) TCDB:2.A.1.14.6, no gene assigned.
- 7-Aminoclonazepam [extracellular space] <=> 7-Aminoclonazepam [cytosol]. 7-Aminoclonazepam transport, reversible, hypothetical reaction, no gene assigned.
- 7-Amino Nitrozepam [extracellular space] <=> 7-Amino Nitrozepam [cytosol]. 7-Amino Nitrozepam transport, reversible, hypothetical reaction, no gene assigned.
- Chloramphenicol [extracellular space] <=> Chloramphenicol [cytosol]. Chloramphenicol transport, reversible, hypothetical reaction, no gene assigned.
- Clonazepam [extracellular space] <=> Clonazepam [cytosol]. Clonazepam transport, reversible, hypothetical reaction, no gene assigned.
- Nitrosochloramphenicol [extracellular space] <=> Nitrosochloramphenicol [cytosol]. Nitrosochloramphenicol transport, reversible, hypothetical reaction, no gene assigned.
- Nitrazepam, Benzalin, Neozepam [extracellular space] <=> Nitrazepam, Benzalin, Neozepam [cytosol]. Nitrazepam transport, reversible, hypothetical reaction, no gene assigned.
- ATP [cytosol] + Cu2+ [extracellular space] + Water [cytosol] => ADP [cytosol] + Cu2+ [cytosol] + proton [cytosol] + hydrogenphosphate [cytosol]. Copper transport via ABC system (EC 3.6.3.4), encoded by GMD4E_RS19985 or GMD4E_RS14975.
- ATP [cytosol] + Cu2+ [cytosol] + Water [cytosol] => ADP [cytosol] + Cu2+ [extracellular space] + proton [cytosol] + hydrogenphosphate [cytosol]. Copper export via ATPase (EC 3.6.3, 3.6.3.4), encoded by GMD4E_RS19985 or GMD4E_RS14975.
- ATP [cytosol] + Water [cytosol] + magnesium [extracellular space] => ADP [cytosol] + proton [cytosol] + magnesium [cytosol] + hydrogenphosphate [cytosol]. magnesium transport via ABC system (EC 3.6.3.2), no gene assigned.
- magnesium [cytosol] <=> magnesium [extracellular space]. magnesium transport in/out via permease (no H+), encoded by GMD4E_RS20955 or GMD4E_RS17995.
- ATP [cytosol] + Water [cytosol] + D-ribose [cytosol] => ADP [cytosol] + proton [cytosol] + hydrogenphosphate [cytosol] + D-ribose [extracellular space]. D-ribose transport out via ABC system, encoded by unknown genes and GMD4E_RS16045.
- ATP [cytosol] + Water [cytosol] + D-ribose [extracellular space] => ADP [cytosol] + proton [cytosol] + hydrogenphosphate [cytosol] + D-ribose [cytosol]. D-ribose transport via ABC system (EC 3.6.3.17), encoded by unknown genes and GMD4E_RS16045 and unknown gene.